Biosynthesis of secondary metabolites - Pseudoalteromonas maricaloris DSM 15914 (part 2 of 3)
KEGG pathway pmaz01110
Organism: Pseudoalteromonas maricaloris DSM 15914 (Prokaryotes > Bacteria > other Gammaproteobacteria > Pseudoalteromonas)
Projected from a reference pathway through KEGG orthologs, so not all of it need apply to this organism.

[Lysine biosynthesis, DAP aminotransferase pathway, aspartate => lysine (module M00527, partly present)]
5) 2,3,4,5-Tetrahydrodipicolinate <=> LL-2,6-Diaminoheptanedioate. Reaction R07613. No gene is listed for this step.
6) LL-2,6-Diaminoheptanedioate <=> meso-2,6-Diaminoheptanedioate (R02735, EC 5.1.1.7). Catalysed by diaminopimelate epimerase: dapF (R5H13_00400).
7) meso-2,6-Diaminoheptanedioate <=> L-Lysine. meso-2,6-Diaminoheptanedioate <=> L-Lysine + CO2 (R00451, EC 4.1.1.20). Catalysed by diaminopimelate decarboxylase: lysA (R5H13_00405), R5H13_01265.

[Pantothenate biosynthesis, valine/L-aspartate => pantothenate (module M00119, partly present)]
1) L-Valine <=> 3-Methyl-2-oxobutanoic acid. Reaction R01214 (R5H13_01305, R5H13_07830), as in step 5 of module M00019.
2) 3-Methyl-2-oxobutanoic acid <=> 2-Dehydropantoate. 5,10-Methylenetetrahydrofolate + 3-Methyl-2-oxobutanoic acid + H2O <=> Tetrahydrofolate + 2-Dehydropantoate (R01226, EC 2.1.2.11). Catalysed by 3-methyl-2-oxobutanoate hydroxymethyltransferase: panB (R5H13_15720).
3) 2-Dehydropantoate <=> (R)-Pantoate. (R)-Pantoate + NADP+ <=> 2-Dehydropantoate + NADPH + H+ (R02472, EC 1.1.1.169). Catalysed by 2-dehydropantoate 2-reductase: R5H13_16480.
4) New starting compound: L-Aspartate <=> beta-Alanine. L-Aspartate <=> beta-Alanine + CO2 (R00489, EC 4.1.1.11). Catalysed by aspartate 1-decarboxylase: panP (R5H13_02930).
5) (R)-Pantoate + beta-Alanine <=> Pantothenate. ATP + (R)-Pantoate + beta-Alanine <=> AMP + Diphosphate + Pantothenate (R02473, EC 6.3.2.1). Catalysed by pantoate--beta-alanine ligase: panC (R5H13_15725).

[Ornithine-ammonia cycle (module M00978, partly present)]
1) Ammonia <=> L-Glutamine. ATP + L-Glutamate + Ammonia <=> ADP + Orthophosphate + L-Glutamine (R00253, EC 6.3.1.2). Catalysed by glutamine synthetase: glnA (R5H13_00855).
2) L-Glutamine <=> Carbamoyl phosphate. 2 ATP + L-Glutamine + HCO3- + H2O <=> 2 ADP + Orthophosphate + L-Glutamate + Carbamoyl phosphate (R00575, EC 6.3.5.5). Catalysed by carbamoyl-phosphate synthase large subunit: carB (R5H13_07595); carbamoyl-phosphate synthase small subunit: carA (R5H13_07590).
3) Carbamoyl phosphate <=> L-Citrulline. Carbamoyl phosphate + L-Ornithine <=> Orthophosphate + L-Citrulline (R01398, EC 2.1.3.3). Catalysed by ornithine carbamoyltransferase: R5H13_16520.
4) L-Citrulline <=> N-(L-Arginino)succinate. ATP + L-Citrulline + L-Aspartate <=> AMP + Diphosphate + N-(L-Arginino)succinate (R01954, EC 6.3.4.5). Catalysed by argininosuccinate synthase: R5H13_16515.
5) N-(L-Arginino)succinate <=> L-Arginine. N-(L-Arginino)succinate <=> Fumarate + L-Arginine (R01086, EC 4.3.2.1). Catalysed by argininosuccinate lyase / amino-acid N-acetyltransferase: argH (R5H13_16510).
6) L-Arginine <=> CO2 + Ammonia. Reaction R13308. No gene is listed for this step.

[Trehalose biosynthesis, D-glucose-1P => trehalose (module M00565, partly present)]
1) D-Glucose 1-phosphate <=> ADP-glucose. ATP + D-Glucose 1-phosphate <=> Diphosphate + ADP-glucose (R00948, EC 2.7.7.27). Catalysed by glucose-1-phosphate adenylyltransferase: glgC (R5H13_20640).
2) ADP-glucose <=> Amylose. ADP-glucose + Amylose <=> ADP + Amylose (R02421, EC 2.4.1.21). Catalysed by starch synthase: R5H13_20645.
3) Amylose <=> Starch (R02110, EC 2.4.1.18). Catalysed by 1,4-alpha-glucan branching enzyme: glgB (R5H13_20625).
4) Starch <=> Maltodextrin. Starch + n H2O <=> (n+1) Maltodextrin (R11261, EC 3.2.1.68). Catalysed by isoamylase: glgX (R5H13_20630).
5) Maltodextrin <=> 1-alpha-D-[(1->4)-alpha-D-Glucosyl](n-1)-alpha-D-glucopyranoside. Reaction R01824. No gene is listed for this step.
6) 1-alpha-D-[(1->4)-alpha-D-Glucosyl](n-1)-alpha-D-glucopyranoside <=> alpha,alpha-Trehalose. Reaction R11256. No gene is listed for this step.

[Phenylalanine biosynthesis, chorismate => phenylpyruvate => phenylalanine (module M00024, partly present)]
1) Chorismate <=> Prephenate (R01715, EC 5.4.99.5). Catalysed by chorismate mutase / prephenate dehydratase: pheA (R5H13_12545); chorismate mutase / prephenate dehydrogenase: tyrA (R5H13_12620).
2) Prephenate <=> Phenylpyruvate. Prephenate <=> Phenylpyruvate + H2O + CO2 (R01373, EC 4.2.1.51). Catalysed by chorismate mutase / prephenate dehydratase: pheA.
3) Phenylpyruvate <=> L-Phenylalanine. L-Phenylalanine + 2-Oxoglutarate <=> Phenylpyruvate + L-Glutamate (R00694, EC 2.6.1.1, 2.6.1.9). Catalysed by aspartate aminotransferase: R5H13_23700; aspartate aminotransferase: R5H13_12515; histidinol-phosphate aminotransferase: hisC.

[C10-C20 isoprenoid biosynthesis, bacteria (module M00364, partly present)]
1) Dimethylallyl diphosphate + Isopentenyl diphosphate <=> Geranyl diphosphate. Dimethylallyl diphosphate + Isopentenyl diphosphate <=> Diphosphate + Geranyl diphosphate (R01658, EC 2.5.1.1). Catalysed by farnesyl diphosphate synthase: ispA (R5H13_14105).
2) Geranyl diphosphate + Isopentenyl diphosphate <=> trans,trans-Farnesyl diphosphate. Geranyl diphosphate + Isopentenyl diphosphate <=> Diphosphate + trans,trans-Farnesyl diphosphate (R02003, EC 2.5.1.10). Catalysed by farnesyl diphosphate synthase: ispA.
3) trans,trans-Farnesyl diphosphate + Isopentenyl diphosphate <=> Geranylgeranyl diphosphate. Reaction R02061. No gene is listed for this step.

[Further reactions]
* 7,9,12-Octaketide intermediate 3 <=> Octaketide bicyclic intermediate. 7,9,12-Octaketide intermediate 3 <=> Octaketide bicyclic intermediate + H2O (R09305, EC 4.-.-.-). Catalysed by cyclase: R5H13_24035.
* OPC8-CoA <=> trans-2-Enoyl-OPC8-CoA. OPC8-CoA + FAD <=> trans-2-Enoyl-OPC8-CoA + FADH2 (R07888, EC 1.3.3.6). Catalysed by acyl-CoA oxidase: R5H13_07815.
* 3-Oxo-OPC8-CoA <=> OPC6-CoA. OPC6-CoA + Acetyl-CoA <=> CoA + 3-Oxo-OPC8-CoA (R07891, EC 2.3.1.16). Catalysed by acetyl-CoA acyltransferase: fadA (R5H13_00045), fadI (R5H13_19735).
* OPC6-CoA <=> trans-2-Enoyl-OPC6-CoA. OPC6-CoA + FAD <=> trans-2-Enoyl-OPC6-CoA + FADH2 (R07892, EC 1.3.3.6). Catalysed by acyl-CoA oxidase: R5H13_07815.
* 3-Oxo-OPC6-CoA <=> OPC4-CoA. OPC4-CoA + Acetyl-CoA <=> CoA + 3-Oxo-OPC6-CoA (R07895, EC 2.3.1.16). Catalysed by acetyl-CoA acyltransferase: fadA, fadI.
* OPC4-CoA <=> trans-2-Enoyl-OPC4-CoA. OPC4-CoA + FAD <=> trans-2-Enoyl-OPC4-CoA + FADH2 (R07896, EC 1.3.3.6). Catalysed by acyl-CoA oxidase: R5H13_07815.
* 3-Oxo-OPC4-CoA <=> (+)-7-Isojasmonic acid CoA. (+)-7-Isojasmonic acid CoA + Acetyl-CoA <=> CoA + 3-Oxo-OPC4-CoA (R07899, EC 2.3.1.16). Catalysed by acetyl-CoA acyltransferase: fadA, fadI.
* Acetyl-CoA <=> Acetoacetyl-CoA. 2 Acetyl-CoA <=> CoA + Acetoacetyl-CoA (R00238, EC 2.3.1.16, 2.3.1.9). Catalysed by acetyl-CoA C-acetyltransferase: R5H13_10460; acetyl-CoA acyltransferase: fadA, fadI.
* trans-Anhydromevalonate 5-phosphate <=> Isopentenyl phosphate. trans-Anhydromevalonate 5-phosphate <=> Isopentenyl phosphate + CO2 (R12895, EC 4.1.1.126). Catalysed by flavin prenyltransferase: R5H13_02905.
* Chorismate <=> Isochorismate (R01717, EC 5.4.4.2). Catalysed by isochorismate synthase: R5H13_00790.
* 1,4-Dihydroxy-2-naphthoyl-CoA <=> 1,4-Dihydroxy-2-naphthoate. 1,4-Dihydroxy-2-naphthoyl-CoA + H2O <=> 1,4-Dihydroxy-2-naphthoate + CoA (R07262, EC 3.1.2.28). Catalysed by 1,4-dihydroxy-2-naphthoyl-CoA hydrolase: R5H13_01490.
* 2-Phosphoglycolate <=> Glycolate. 2-Phosphoglycolate + H2O <=> Glycolate + Orthophosphate (R01334, EC 3.1.3.18). Catalysed by phosphoglycolate phosphatase: R5H13_01840, R5H13_10855.
* Hydrogen peroxide <=> Oxygen. 2 Hydrogen peroxide <=> Oxygen + 2 H2O (R00009, EC 1.11.1.6). Catalysed by catalase: R5H13_04620, R5H13_08785.
* Glycine <=> L-Serine. 5,10-Methylenetetrahydrofolate + Glycine + H2O <=> Tetrahydrofolate + L-Serine (R00945, EC 2.1.2.1). Catalysed by glycine hydroxymethyltransferase: glyA (R5H13_14160).
* Hydroxypyruvate <=> D-Glycerate. D-Glycerate + NAD+ <=> Hydroxypyruvate + NADH + H+ (R01388, EC 1.1.1.29, 1.1.1.81). Catalysed by glycerate dehydrogenase: R5H13_14545; glyoxylate/hydroxypyruvate reductase: R5H13_13115.
* Hydroxypyruvate <=> D-Glycerate. D-Glycerate + NADP+ <=> Hydroxypyruvate + NADPH + H+ (R01392, EC 1.1.1.79, 1.1.1.81). Catalysed by glyoxylate/hydroxypyruvate reductase: R5H13_13115.
* D-Glycerate <=> 3-Phospho-D-glycerate. ATP + D-Glycerate <=> ADP + 3-Phospho-D-glycerate (R01514, EC 2.7.1.31). Catalysed by D-glycerate 3-kinase: R5H13_19685.
* Glycine <=> Ammonia. Glycine + Tetrahydrofolate + NAD+ <=> 5,10-Methylenetetrahydrofolate + Ammonia + CO2 + NADH + H+ (R01221, EC 1.4.1.27). Catalysed by glycine cleavage system P protein (glycine dehydrogenase): gcvP (R5H13_04270); dihydrolipoyl dehydrogenase: lpdA (R5H13_03860), R5H13_21980; glycine cleavage system T protein (aminomethyltransferase): gcvT (R5H13_04260); glycine cleavage system H protein: gcvH (R5H13_04265).
* Demethylmenaquinol <=> Menaquinol. Demethylmenaquinol + S-Adenosyl-L-methionine <=> Menaquinol + S-Adenosyl-L-homocysteine (R09736, EC 2.1.1.163). Catalysed by demethylmenaquinone methyltransferase / 2-methoxy-6-polyprenyl-1,4-benzoquinol methylase: ubiE.
* Anthraniloyl-CoA <=> 2-Methylquinolin-4-ol. Anthraniloyl-CoA + 2 Malonyl-CoA <=> 2-Methylquinolin-4-ol + 3 CO2 + 3 CoA (R12049, EC 2.3.1.-). Catalysed by acyl carrier protein: R5H13_05950, R5H13_07805, acpP (R5H13_10820).
* Indoleglycerol phosphate <=> Indole. Indoleglycerol phosphate <=> Indole + D-Glyceraldehyde 3-phosphate (R02340, EC 4.2.1.20). Catalysed by tryptophan synthase alpha chain: trpA; tryptophan synthase beta chain: trpB.
* L-Methionine <=> S-Adenosyl-L-methionine. Orthophosphate + Diphosphate + S-Adenosyl-L-methionine <=> ATP + L-Methionine + H2O (R00177, EC 2.5.1.6). Catalysed by S-adenosylmethionine synthetase: R5H13_00370, metK (R5H13_15015).
* L-Tryptophan <=> 7-Chloro-L-tryptophan. L-Tryptophan + FADH2 + Cl- + Oxygen + H+ <=> 7-Chloro-L-tryptophan + FAD + 2 H2O (R09570, EC 1.14.19.9). Catalysed by tryptophan 7-halogenase: R5H13_07345.
* L-Arogenate <=> L-Phenylalanine. L-Arogenate <=> L-Phenylalanine + H2O + CO2 (R00691, EC 4.2.1.51). Catalysed by chorismate mutase / prephenate dehydratase: pheA.
* L-Glutamate + L-Cysteine => gamma-L-Glutamyl-L-cysteine. ATP + L-Glutamate + L-Cysteine <=> ADP + Orthophosphate + gamma-L-Glutamyl-L-cysteine (R00894, EC 6.3.2.2). Catalysed by glutamate---cysteine ligase: gshA (R5H13_12670).
* trans,trans-Farnesyl diphosphate <=> di-trans,poly-cis-Undecaprenyl diphosphate. trans,trans-Farnesyl diphosphate + 8 Isopentenyl diphosphate <=> di-trans,poly-cis-Undecaprenyl diphosphate + 8 Diphosphate (R06447, EC 2.5.1.31). Catalysed by undecaprenyl diphosphate synthase: R5H13_12115.
* trans,trans-Farnesyl diphosphate <=> all-trans-Octaprenyl diphosphate. trans,trans-Farnesyl diphosphate + 5 Isopentenyl diphosphate <=> all-trans-Octaprenyl diphosphate + 5 Diphosphate (R09248, EC 2.5.1.90). Catalysed by octaprenyl-diphosphate synthase: ispB (R5H13_15475).
* Acyl-carrier protein + Malonyl-CoA <=> Malonyl-[acyl-carrier protein]. Malonyl-CoA + Acyl-carrier protein <=> CoA + Malonyl-[acyl-carrier protein] (R01626, EC 2.3.1.39). Catalysed by [acyl-carrier-protein] S-malonyltransferase: fabD (R5H13_10830).
* Acetyl-CoA <=> Malonyl-CoA. ATP + Acetyl-CoA + HCO3- <=> ADP + Orthophosphate + Malonyl-CoA (R00742, EC 6.4.1.2). Catalysed by acetyl-CoA carboxylase, biotin carboxylase subunit: accC (R5H13_02245); acetyl-CoA carboxylase carboxyl transferase subunit alpha: accA (R5H13_12055); acetyl-CoA carboxylase carboxyl transferase subunit beta: accD (R5H13_06015); acetyl-CoA carboxylase biotin carboxyl carrier protein: accB (R5H13_02250).
* Acetate <=> Acetyl-CoA. ATP + Acetate + CoA <=> AMP + Diphosphate + Acetyl-CoA (R00235, EC 6.2.1.1). Catalysed by acetyl-CoA synthetase: acs (R5H13_03325).
* Propanoyl-CoA + Acetyl-CoA <=> 2-Methylacetoacetyl-CoA. Propanoyl-CoA + Acetyl-CoA <=> CoA + 2-Methylacetoacetyl-CoA (R00927, EC 2.3.1.16). Catalysed by acetyl-CoA acyltransferase: fadA, fadI.
* cis-beta-D-Glucosyl-2-hydroxycinnamate <=> cis-2-Hydroxycinnamate. cis-beta-D-Glucosyl-2-hydroxycinnamate + H2O <=> cis-2-Hydroxycinnamate + D-Glucose (R04998, EC 3.2.1.21). Catalysed by beta-glucosidase: R5H13_19255; beta-glucosidase: R5H13_19265.
* Acetaldehyde <=> Acetate. Acetaldehyde + NADP+ + H2O <=> Acetate + NADPH + H+ (R00711, EC 1.2.1.-). Catalysed by aldehyde dehydrogenase: R5H13_11235.
* Malonyl-CoA <=> Dodecanoyl-[acyl-carrier protein]. Malonyl-CoA + Acetyl-CoA <=> Dodecanoyl-[acyl-carrier protein] (R11671). Catalysed by 3-oxoacyl-[acyl-carrier protein] reductase: R5H13_05920, fabG (R5H13_07835), R5H13_10430, fabG (R5H13_10825), R5H13_13315; [acyl-carrier-protein] S-malonyltransferase: fabD.
* L-Aspartate <=> Oxaloacetate. L-Aspartate + 2-Oxoglutarate <=> Oxaloacetate + L-Glutamate (R00355, EC 2.6.1.1). Catalysed by aspartate aminotransferase: R5H13_23700; aspartate aminotransferase: R5H13_12515.
* Oxaloacetate <=> Phosphoenolpyruvate. ATP + Oxaloacetate <=> ADP + Phosphoenolpyruvate + CO2 (R00341, EC 4.1.1.49). Catalysed by phosphoenolpyruvate carboxykinase (ATP): R5H13_17585.
* Pyruvate <=> Phosphoenolpyruvate. ATP + Pyruvate + H2O <=> AMP + Phosphoenolpyruvate + Orthophosphate (R00199, EC 2.7.9.2). Catalysed by pyruvate, water dikinase: ppsA (R5H13_21440).
* Pyruvate <=> Phosphoenolpyruvate. ATP + Pyruvate <=> ADP + Phosphoenolpyruvate (R00200, EC 2.7.1.40). Catalysed by pyruvate kinase: pyk (R5H13_08890).
* Pyruvate <=> Acetyl-CoA. Pyruvate + CoA + NAD+ <=> Acetyl-CoA + CO2 + NADH + H+ (R00209, EC 1.2.1.104). Catalysed by pyruvate dehydrogenase E1 component: aceE (R5H13_03850); dihydrolipoyl dehydrogenase: lpdA, R5H13_21980; pyruvate dehydrogenase E2 component (dihydrolipoyllysine-residue acetyltransferase): aceF (R5H13_03855).
* 4-Coumarate <=> 4-Hydroxystyrene. 4-Coumarate <=> 4-Hydroxystyrene + CO2 (R02952, EC 4.1.1.102). Catalysed by flavin prenyltransferase: R5H13_02905.
* Sinapyl alcohol <=> Syringyl lignin (R03919, EC 1.11.1.21). Catalysed by catalase-peroxidase: katG (R5H13_19165), katG (R5H13_22465).
* 4-Hydroxyphenylglyoxylate <=> L-4-Hydroxyphenylglycine. 4-Hydroxyphenylglyoxylate + L-Tyrosine <=> L-4-Hydroxyphenylglycine + 3-(4-Hydroxyphenyl)pyruvate (R06626, EC 2.6.1.103). Catalysed by (S)-3,5-dihydroxyphenylglycine transaminase: R5H13_00580.
* L-Tyrosine <=> 3-(4-Hydroxyphenyl)pyruvate. L-Tyrosine + 2-Oxoglutarate <=> 3-(4-Hydroxyphenyl)pyruvate + L-Glutamate (R00734, EC 2.6.1.1, 2.6.1.9). Catalysed by aspartate aminotransferase: R5H13_23700; aspartate aminotransferase: R5H13_12515; histidinol-phosphate aminotransferase: hisC.
* Coniferyl alcohol <=> Guaiacyl lignin (R02596, EC 1.11.1.21). Catalysed by catalase-peroxidase: katG.
* 4-Coumaryl alcohol <=> p-Hydroxyphenyl lignin (R04007, EC 1.11.1.21). Catalysed by catalase-peroxidase: katG.
* Dimethylallyl diphosphate <=> tRNA containing 6-isopentenyladenosine. Dimethylallyl diphosphate + tRNA adenine <=> Diphosphate + tRNA containing 6-isopentenyladenosine (R01122, EC 2.5.1.75). Catalysed by tRNA dimethylallyltransferase: miaA (R5H13_03290).
* Dimethylallyl diphosphate <=> 1-Hydroxy-2-methyl-2-butenyl 4-diphosphate. Dimethylallyl diphosphate + 2 Oxidized ferredoxin + H2O <=> 1-Hydroxy-2-methyl-2-butenyl 4-diphosphate + 2 Reduced ferredoxin + 2 H+ (R08210, EC 1.17.7.4). Catalysed by 4-hydroxy-3-methylbut-2-en-1-yl diphosphate reductase: ispH.
* Menaquinone <=> Menaquinol. Menaquinone + H+ + NADH <=> Menaquinol + NAD+ (R02964, EC 1.6.5.2). Catalysed by NAD(P)H dehydrogenase (quinone): R5H13_04990, R5H13_21675; NAD(P)H dehydrogenase (quinone): wrbA (R5H13_07290); NAD(P)H dehydrogenase (quinone): R5H13_21880.
* Isochorismate <=> (2S,3S)-2,3-Dihydro-2,3-dihydroxybenzoate. Isochorismate + H2O <=> (2S,3S)-2,3-Dihydro-2,3-dihydroxybenzoate + Pyruvate (R03037, EC 3.3.2.1). Catalysed by bifunctional isochorismate lyase / aryl carrier protein: R5H13_00745.
* (2S,3S)-2,3-Dihydro-2,3-dihydroxybenzoate <=> 2,3-Dihydroxybenzoate. (2S,3S)-2,3-Dihydro-2,3-dihydroxybenzoate + NAD+ <=> 2,3-Dihydroxybenzoate + NADH + H+ (R01505, EC 1.3.1.28). Catalysed by 2,3-dihydro-2,3-dihydroxybenzoate dehydrogenase: dhbA (R5H13_00760).
* 2,3-Dihydroxybenzoate <=> Enterochelin. 6 ATP + 3 2,3-Dihydroxybenzoate + 3 L-Serine <=> Enterochelin + 6 AMP + 6 Diphosphate (R07644, EC 6.3.2.14). Catalysed by bifunctional isochorismate lyase / aryl carrier protein: R5H13_00745; enterobactin synthetase component D / holo-[acyl-carrier protein] synthase: R5H13_01405; 2,3-dihydroxybenzoate---[aryl-carrier protein] ligase: R5H13_00740.
* Phylloquinol <=> Phylloquinone. Phylloquinone + NADH + H+ <=> Phylloquinol + NAD+ (R03816, EC 1.6.5.2). Catalysed by NAD(P)H dehydrogenase (quinone): R5H13_04990, R5H13_21675; NAD(P)H dehydrogenase (quinone): wrbA; NAD(P)H dehydrogenase (quinone): R5H13_21880.
* L-Valine <=> 3-Methyl-2-oxobutanoic acid. L-Valine + Pyruvate <=> 3-Methyl-2-oxobutanoic acid + L-Alanine (R01215, EC 2.6.1.66). Catalysed by alanine-synthesizing transaminase: R5H13_08320.
* L-Valine <=> 3-Methyl-2-oxobutanoic acid. L-Valine + H2O + NAD+ <=> 3-Methyl-2-oxobutanoic acid + Ammonia + NADH + H+ (R01434, EC 1.4.1.9). Catalysed by leucine dehydrogenase: R5H13_06755.
* L-Isoleucine <=> (S)-3-Methyl-2-oxopentanoic acid. L-Isoleucine + NAD+ + H2O <=> (S)-3-Methyl-2-oxopentanoic acid + Ammonia + NADH + H+ (R02196, EC 1.4.1.9). Catalysed by leucine dehydrogenase: R5H13_06755.
* 2-Oxoglutarate <=> Succinyl-CoA. 2-Oxoglutarate + CoA + NAD+ <=> Succinyl-CoA + CO2 + NADH + H+ (R08549, EC 1.2.1.105). Catalysed by 2-oxoglutarate dehydrogenase E1 component: sucA (R5H13_08685); dihydrolipoyl dehydrogenase: lpdA, R5H13_21980; 2-oxoglutarate dehydrogenase E2 component (dihydrolipoamide succinyltransferase): odhB (R5H13_08690).
* L-Glutamate <=> 2-Oxoglutarate. 2 L-Glutamate + NADP+ <=> L-Glutamine + 2-Oxoglutarate + NADPH + H+ (R00114, EC 1.4.1.13). Catalysed by glutamate synthase (NADPH) large chain: gltB (R5H13_06925); glutamate synthase (NADPH) small chain: R5H13_06930.
* L-Glutamate <=> L-Glutamyl 5-phosphate. ATP + L-Glutamate <=> ADP + L-Glutamyl 5-phosphate (R00239, EC 2.7.2.11). Catalysed by glutamate 5-kinase: proB (R5H13_03660), proB (R5H13_16050).
* L-Glutamate <=> N-Acetyl-L-glutamate. Acetyl-CoA + L-Glutamate <=> CoA + N-Acetyl-L-glutamate (R00259, EC 2.3.1.1). Catalysed by argininosuccinate lyase / amino-acid N-acetyltransferase: argH.
* N-Acetyl-L-glutamate <=> N-Acetyl-L-glutamate 5-phosphate. ATP + N-Acetyl-L-glutamate <=> ADP + N-Acetyl-L-glutamate 5-phosphate (R02649, EC 2.7.2.8). Catalysed by acetylglutamate kinase: argB (R5H13_16525).
* Uroporphyrinogen I <=> Coproporphyrinogen I. Uroporphyrinogen I <=> Coproporphyrinogen I + 4 CO2 (R04972, EC 4.1.1.37). Catalysed by uroporphyrinogen decarboxylase: hemE.
* Heme <=> Heme O. Heme + H2O + trans,trans-Farnesyl diphosphate <=> Heme O + Diphosphate (R07411, EC 2.5.1.141). Catalysed by heme o synthase: cyoE (R5H13_07210), cyoE (R5H13_17720).
* Heme O <=> Heme A. Heme O + H2O + 2 Acceptor <=> Heme A + 2 Reduced acceptor (R07412, EC 1.17.99.9). Catalysed by heme a synthase: R5H13_17725.
* Heme <=> Biliverdin-IX-delta. Heme + 3 Reduced acceptor + 3 Oxygen <=> Biliverdin-IX-delta + CO + Fe2+ + 3 Acceptor + 3 H2O (R11816, EC 1.14.99.58). Catalysed by heme oxygenase (biliverdin-IX-beta and delta-forming): R5H13_05835, R5H13_16635; heme oxygenase (biliverdin-IX-beta and delta-forming): R5H13_05820.
* 3-Phospho-D-glycerate <=> 3-Phospho-D-glyceroyl phosphate. ATP + 3-Phospho-D-glycerate <=> ADP + 3-Phospho-D-glyceroyl phosphate (R01512, EC 2.7.2.3). Catalysed by phosphoglycerate kinase: R5H13_15780.
* 3-Phospho-D-glycerate <=> 3-Phosphonooxypyruvate. 3-Phospho-D-glycerate + NAD+ <=> 3-Phosphonooxypyruvate + NADH + H+ (R01513, EC 1.1.1.95). Catalysed by D-3-phosphoglycerate dehydrogenase / 2-oxoglutarate reductase: serA (R5H13_14465).
* Glycine <=> Hydrogen cyanide. Glycine + 2 Acceptor <=> Hydrogen cyanide + CO2 + 2 Reduced acceptor (R05704, EC 1.4.99.5). Catalysed by hydrogen cyanide synthase HcnA: R5H13_13870; hydrogen cyanide synthase HcnB: R5H13_13865; hydrogen cyanide synthase HcnC: R5H13_13860.
* L-Serine <=> Pyruvate. L-Serine <=> Pyruvate + Ammonia (R00220, EC 4.3.1.17, 4.3.1.19). Catalysed by L-serine dehydratase: R5H13_06735; threonine dehydratase: ilvA (R5H13_01315).
* L-Serine <=> O-Phospho-L-serine. O-Phospho-L-serine + H2O <=> L-Serine + Orthophosphate (R00582, EC 3.1.3.3). Catalysed by phosphoserine phosphatase: serB (R5H13_03750).
* O-Phospho-L-serine <=> 3-Phosphonooxypyruvate. O-Phospho-L-serine + 2-Oxoglutarate <=> 3-Phosphonooxypyruvate + L-Glutamate (R04173, EC 2.6.1.52). Catalysed by phosphoserine aminotransferase: serC (R5H13_08975).
* L-Serine <=> L-Cysteine. L-Serine + Hydrogen sulfide <=> L-Cysteine + H2O (R00891, EC 4.2.1.22). Catalysed by cystathionine beta-synthase: R5H13_11795.
* L-Serine <=> L-Cystathionine. L-Serine + L-Homocysteine <=> L-Cystathionine + H2O (R01290, EC 4.2.1.22). Catalysed by cystathionine beta-synthase: R5H13_11795.
* L-Cystathionine <=> L-Homocysteine. L-Cystathionine + H2O <=> L-Homocysteine + Ammonia + Pyruvate (R01286, EC 4.4.1.13). Catalysed by cysteine-S-conjugate beta-lyase: R5H13_07790.
* L-Homocysteine <=> L-Methionine. 5-Methyltetrahydrofolate + L-Homocysteine <=> Tetrahydrofolate + L-Methionine (R00946, EC 2.1.1.13). Catalysed by 5-methyltetrahydrofolate--homocysteine methyltransferase: metH (R5H13_05745).
* 2-(2'-Methylthio)ethylmalic acid <=> 3-(2'-Methylthio)ethylmalic acid (R08620, EC 4.2.1.170). Catalysed by 3-isopropylmalate/(R)-2-methylmalate dehydratase large subunit: leuC.
* 2-Oxo-5-methylthiopentanoic acid <=> Homomethionine. 2-Oxo-5-methylthiopentanoic acid + L-Amino acid <=> Homomethionine + 2-Oxo acid (R08622, EC 2.6.1.-). Catalysed by branched-chain amino acid aminotransferase: R5H13_01305, R5H13_07830.
* L-Homocysteine <=> L-Methionine. 5-Methyltetrahydropteroyltri-L-glutamate + L-Homocysteine <=> Tetrahydropteroyltri-L-glutamate + L-Methionine (R04405, EC 2.1.1.14). Catalysed by 5-methyltetrahydropteroyltriglutamate--homocysteine methyltransferase: metE (R5H13_12990), R5H13_22960.
* 2-Phospho-D-glycerate <=> Phosphoenolpyruvate. 2-Phospho-D-glycerate <=> Phosphoenolpyruvate + H2O (R00658, EC 4.2.1.11). Catalysed by enolase 1/2/3: eno (R5H13_06070).
* 2-Phospho-D-glycerate <=> 3-Phospho-D-glycerate (R01518, EC 5.4.2.12). Catalysed by 2,3-bisphosphoglycerate-independent phosphoglycerate mutase: gpmM (R5H13_15655).
* Ammonia <=> L-Glutamine. L-Glutamine + H2O <=> L-Glutamate + Ammonia (R00256, EC 3.5.1.2, 6.3.5.5). Catalysed by glutaminase: glsB (R5H13_15440); carbamoyl-phosphate synthase large subunit: carB; carbamoyl-phosphate synthase small subunit: carA.
* L-Proline <=> (S)-1-Pyrroline-5-carboxylate. L-Proline + NAD+ <=> (S)-1-Pyrroline-5-carboxylate + NADH + H+ (R01248, EC 1.5.1.2). Catalysed by pyrroline-5-carboxylate reductase: proC (R5H13_03515).
* L-Proline <=> (S)-1-Pyrroline-5-carboxylate. L-Proline + NADP+ <=> (S)-1-Pyrroline-5-carboxylate + NADPH + H+ (R01251, EC 1.5.1.2). Catalysed by pyrroline-5-carboxylate reductase: proC.
* L-Proline <=> (S)-1-Pyrroline-5-carboxylate. L-Proline + Quinone <=> (S)-1-Pyrroline-5-carboxylate + Hydroquinone (R01253, EC 1.5.5.2). Catalysed by RHH-type transcriptional regulator, proline utilization regulon repressor / proline dehydrogenase / delta 1-pyrroline-5-carboxylate dehydrogenase: putA (R5H13_13905).
* Links Triacylglycerol and 1,2-Diacyl-sn-glycerol. Triacylglycerol + H2O <=> 1,2-Diacyl-sn-glycerol + Fatty acid (R02250, EC 3.1.1.3). Catalysed by triacylglycerol lipase: R5H13_22440.
* CDP-diacylglycerol <=> Phosphatidylserine. CDP-diacylglycerol + L-Serine <=> CMP + Phosphatidylserine (R01800, EC 2.7.8.8). Catalysed by CDP-diacylglycerol---serine O-phosphatidyltransferase: pssA (R5H13_10290).
* Phosphatidylserine <=> Phosphatidylethanolamine. Phosphatidylserine <=> Phosphatidylethanolamine + CO2 (R02055, EC 4.1.1.65). Catalysed by phosphatidylserine decarboxylase: asd (R5H13_01995).
* Phosphatidate <=> CDP-diacylglycerol. CTP + Phosphatidate <=> Diphosphate + CDP-diacylglycerol (R01799, EC 2.7.7.41). Catalysed by phosphatidate cytidylyltransferase: R5H13_07150, R5H13_12110.
* Phosphatidate <=> 1-Acyl-sn-glycerol 3-phosphate. Phosphatidate + CoA <=> 1-Acyl-sn-glycerol 3-phosphate + Acyl-CoA (R02241, EC 2.3.1.51). Catalysed by 1-acyl-sn-glycerol-3-phosphate acyltransferase: R5H13_16105.
* 1,2-Diacyl-sn-glycerol <=> Phosphatidate. ATP + 1,2-Diacyl-sn-glycerol <=> ADP + Phosphatidate (R02240, EC 2.7.1.107). Catalysed by diacylglycerol kinase (ATP): R5H13_11075, R5H13_15260.
* Phosphatidylcholine <=> (9Z,12Z,15Z)-Octadecatrienoic acid. Phosphatidylcholine + H2O <=> 1-Acyl-sn-glycero-3-phosphocholine + (9Z,12Z,15Z)-Octadecatrienoic acid (R07859, EC 3.1.1.4). Catalysed by phospholipase A1/A2: R5H13_01255.
* Phosphatidylcholine <=> (9Z,12Z,15Z)-Octadecatrienoic acid. Phosphatidylcholine + H2O <=> 2-Acyl-sn-glycero-3-phosphocholine + (9Z,12Z,15Z)-Octadecatrienoic acid (R07860, EC 3.1.1.32). Catalysed by phospholipase A1/A2: R5H13_01255.
* ADP <=> ATP. ATP + NDP <=> ADP + Nucleoside triphosphate (R00331, EC 2.7.4.6). Catalysed by nucleoside-diphosphate kinase: ndk (R5H13_03180).
* L-Glutamate 5-semialdehyde <=> L-Glutamyl 5-phosphate. L-Glutamate 5-semialdehyde + Orthophosphate + NADP+ <=> L-Glutamyl 5-phosphate + NADPH + H+ (R03313, EC 1.2.1.41). Catalysed by glutamate-5-semialdehyde dehydrogenase: R5H13_16045.
